One subsystem of AGORA2 Cutibacterium acnes HL030PA1, a genome-scale metabolic model of Cutibacterium acnes HL030PA1, version 2.01: 27 reactions and 31 genes.

- 1-Pyrroline-4-hydroxy-2-carboxylate + H2O + H+ <-> 2,5-Dioxopentanoate + Ammonium in the cytosol. 1-Pyrroline-4-hydroxy-2-carboxylate aminohydrolase (decyclizing) (EC 3.5.4.22), encoded by WP_002530733.1 or HMPREF9601_RS03285.
- 5-Deoxyadenosine + H2O -> 5-deoxyribose + Adenine in the cytosol. 5-deoxyadenosine nuclosidase, no gene assigned.
- N-acetyl-L-glutamate(2-) + ATP -> N-acetyl-L-gamma-glutamyl phosphate(3-) + ADP in the cytosol. acetylglutamate kinase (EC 2.7.2.8), encoded by 765103.3.1954_19_1.peg.
- N(2)-acetyl-L-ornithine + 2-Oxoglutarate <-> 2-acetamido-5-oxopentanoate + L-glutamate in the cytosol. acetylornithine transaminase (EC 2.6.1.11), encoded by 765103.3.1953_7.peg.
- ATP + L-glutamate -> ADP + L-Glutamate 5-phosphate in the cytosol. glutamate 5-kinase (EC 2.7.2.11), encoded by 765103.3.966.peg.
- L-Glutamate 5-phosphate + H+ + NADPH <-> L-Glutamate 5-semialdehyde + NADP+ + phosphate in the cytosol. Glutamate-5-semialdehyde dehydrogenase, reversible (EC 1.2.1.41), encoded by 765103.3.967.peg.
- 2-Oxocarboxylate + Ornithine <-> L-Glutamate 5-semialdehyde + H+ + L-2-Amino acid in the cytosol. L-Ornithine:2-oxo-acid aminotransferase, encoded by WP_002518122.1.
- 2-Oxoglutarate + Ornithine <-> 3,4-Dihydro-2H-Pyrrole-2-carboxylate + L-glutamate + H2O + H+ in the cytosol. L-ornithine:2-oxoglutarate aminotransferase, encoded by WP_002518122.1.
- S-Adenosyl-L-methionine + H+ -> S-Adenosylmethioninamine + CO2 in the cytosol. Adenosylmethionine Decarboxylase (EC 4.1.1.50), no gene assigned.
- Allophanate + H2O + 3 H+ -> 2 CO2 + 2 Ammonium in the cytosol. allophanate hydrolase (EC 3.5.1.54), encoded by (WP_002519980.1 or WP_002513006.1) or (HMPREF9601_RS03975 and HMPREF9601_RS03980).
- 4-Aminobutanoate + L-arginine <-> 4-Guanidinobutanoate + Ornithine in the cytosol. L-Arginine:glycine amidinotransferase, encoded by WP_002525946.1 or HMPREF9601_RS04760.
- Ornithine -> Ammonium + L-proline in the cytosol. ornithine cyclodeaminase (EC 4.3.1.12), encoded by 765103.3.2024.peg.
- NADP+ + L-proline <-> 1-Pyrroline-5-carboxylate + 2 H+ + NADPH in the cytosol. L-ProlineNADP+ 5-oxidoreductase (EC 1.5.1.2), encoded by HMPREF9601_RS04145 or WP_002517422.1.
- NAD+ + L-proline -> 1-Pyrroline-5-carboxylate + 2 H+ + NADH in the cytosol. L-ProlineNAD+ 5-Oxidoreductase (EC 1.5.1.2, 1.5.99.8), encoded by HMPREF9601_RS04145 or WP_002517422.1.
- FAD + L-proline -> 1-Pyrroline-5-carboxylate + FADH2 + H+ in the cytosol. Proline Dehydrogenase (EC 1.5.-.-, 1.5.99.8), encoded by HMPREF9601_RS04130 or HMPREF9601_RS07720.
- 2-Oxoglutarate + Ornithine -> L-Glutamate 5-semialdehyde + L-glutamate in the cytosol. ornithine transaminase (EC 2.6.1.13), encoded by WP_002518122.1.
- L-arginine + H2O -> L-citrulline + Ammonium in the cytosol. Arginine deiminase (EC 3.5.3.6), encoded by (HMPREF9601_RS07885 or WP_002515158.1) or (WP_002515158.1 or HMPREF9601_RS07885).
- ATP + CO2 + Ammonium <-> ADP + Carbamoyl phosphate + 2 H+ in the cytosol. Carbamate kinase (EC 2.7.2.2), encoded by HMPREF9601_RS07875 or WP_002530909.1.
- N(2)-acetyl-L-ornithine + Carbamoyl phosphate -> N-Acetyl-L-citrulline + phosphate in the cytosol. N-acetylornithine carbamoyltransferase (EC 2.1.3.9), encoded by WP_002517325.1 or HMPREF9601_RS08540.
- creatinine + H2O + H+ <-> N-Methylhydantoin + Ammonium in the cytosol. Creatinine iminohydrolase, encoded by HMPREF9601_RS03295.
- 2-Oxoglutarate + erythro-4-hydroxy-L-glutamate(1-) -> 4-hydroxy-2-oxoglutarate(2-) + L-glutamate in the cytosol. L-Erythro-4-Hydroxyglutamate:2-Oxoglutarate Aminotransferase (EC 2.6.1.1), encoded by HMPREF9601_RS13205.
- 4-hydroxy-2-oxoglutarate(2-) <-> glyoxylate + Pyruvate in the cytosol. 2-dehydro-3-deoxy-phosphogluconate aldolase (EC 4.1.2.14), encoded by (HMPREF9601_RS04380 and HMPREF9601_RS04380) or HMPREF9601_RS04380.
- gamma-glutamyl-gamma-butyraldehyde + H2O + NADP+ <-> gamma-glutamyl-gamma aminobutyric acid + 2 H+ + NADPH in the cytosol. gamma-glutamyl-gamma aminobutyric acid dehydrogenase (EC 1.2.1.-), encoded by HMPREF9601_RS04140 or WP_011183651.1.
- gamma-glutamyl-gamma-butyraldehyde + H2O + NAD+ <-> gamma-glutamyl-gamma aminobutyric acid + 2 H+ + NADH in the cytosol. Gamma-glutamyl-gamma aminobutyric acid dehydrogenase, NAD (EC 1.2.1.-), encoded by HMPREF9601_RS04140 or WP_011183651.1.
- 5-Methylthioadenosine + H2O -> 5-Methylthio-D-ribose + Adenine in the cytosol. methylthioadenosine nucleosidase (EC 3.2.2.16), encoded by HMPREF9601_RS01135 and (HMPREF9601_RS01135 or WP_002518978.1).
- trans-4-hydroxy-L-proline + FAD <-> L-1-Pyrroline-3-hydroxy-5-carboxylate + FADH2 + H+ in the cytosol. Proline dehydrogenase (trans-4-Hydroxy-L-proline) (EC 1.5.99.8), encoded by HMPREF9601_RS07720 or HMPREF9601_RS04130.
- 2 H2O + 2 H+ + N2-Succinyl-L-arginine -> CO2 + 2 Ammonium + N2-Succinyl-L-ornithine in the cytosol. Succinylarginine dihydrolase (EC 2.6.1.69), encoded by WP_002515158.1 or HMPREF9601_RS07885.

Subsystem: Arginine and proline metabolism